NP_bin_63_pep (JianfengLiu1/Biohydrogen_GEMs_iMeta): Histidine metabolism
Organism: an organism or community that the file does not name
11 reactions and 9 genes.
The model file names no subsystems; reactions are grouped by the subsystem or pathway that their identifiers have in BiGG, VMH, KEGG or MetaCyc, so a group may be only a fragment of its pathway.

1. ASLP
   L-Aspartate + CO2 + Ammonium <-> N-Carbamoyl-L-aspartate + H2O + 2 H+  (cytosol)

2. Phosphoribosylpyrophosphate synthetase, EC 2.7.6.1
   ATP + Alpha-D-Ribose 5-phosphate <-> AMP + H+ + 5-Phospho-alpha-D-ribose 1-diphosphate  (cytosol)
   MetaNetX MNXR103215

3. ATP phosphoribosyltransferase, EC 2.4.2.17
   ATP + 5-Phospho-alpha-D-ribose 1-diphosphate -> Diphosphate + 1-(5-Phosphoribosyl)-ATP  (cytosol)
   Genes: NP_bin_63_GM000885
   Rhea 18473, 18474; KEGG R01071; MetaNetX MNXR96132

4. Phosphoribosyl-ATP pyrophosphatase, EC 3.6.1.31
   H2O + 1-(5-Phosphoribosyl)-ATP -> H+ + Diphosphate + 1-(5-Phosphoribosyl)-AMP  (cytosol)
   Rhea 22828, 22829; KEGG R04035; MetaNetX MNXR103155

5. Phosphoribosyl-AMP cyclohydrolase, EC 3.5.4.19
   H2O + 1-(5-Phosphoribosyl)-AMP -> 1-(5-Phosphoribosyl)-5-[(5-phosphoribosylamino)methylideneamino]imidazole-4-carboxamide  (cytosol)
   Genes: NP_bin_63_GM000842
   Rhea 20049, 20050; KEGG R04037; MetaNetX MNXR103154

6. 1-(5-phosphoribosyl)-5-[(5-phosphoribosylamino)methylideneamino)imidazole-4-carboxamide isomerase, EC 5.3.1.16
   1-(5-Phosphoribosyl)-5-[(5-phosphoribosylamino)methylideneamino]imidazole-4-carboxamide <-> 5-[(5-phospho-1-deoxyribulos-1-ylamino)methylideneamino]-1-(5-phosphoribosyl)imidazole-4-carboxamide  (cytosol)
   Genes: NP_bin_63_GM000323
   Rhea 15469, 15470; KEGG R04640; MetaNetX MNXR103169

7. Imidazole-glycerol-3-phosphate synthase, EC 2.4.2.-, 4.1.3.-
   L-Glutamine + 5-[(5-phospho-1-deoxyribulos-1-ylamino)methylideneamino]-1-(5-phosphoribosyl)imidazole-4-carboxamide -> 5-Amino-1-(5-Phospho-D-ribosyl)imidazole-4-carboxamide + D-erythro-1-(Imidazol-4-yl)glycerol 3-phosphate + L-Glutamate + H+  (cytosol)
   Genes: NP_bin_63_GM000880 or (NP_bin_63_GM000880 and NP_bin_63_GM001292) or (NP_bin_63_GM001283 and NP_bin_63_GM001292)
   Rhea 24793, 24794; KEGG R04558; MetaNetX MNXR100811

8. Imidazoleglycerol-phosphate dehydratase, EC 4.2.1.19
   D-erythro-1-(Imidazol-4-yl)glycerol 3-phosphate -> H2O + 3-(Imidazol-4-yl)-2-oxopropyl phosphate  (cytosol)
   Genes: NP_bin_63_GM000640
   Rhea 11040, 11041; KEGG R03457; MetaNetX MNXR100813

9. Histidinol-phosphate transaminase, EC 2.6.1.9
   L-Glutamate + 3-(Imidazol-4-yl)-2-oxopropyl phosphate -> 2-Oxoglutarate + L-Histidinol phosphate  (cytosol)
   Genes: NP_bin_63_GM001465
   Rhea 23744, 23745; KEGG R03243; MetaNetX MNXR95852

10. Histidinol-phosphatase, EC 3.1.3.15
   H2O + L-Histidinol phosphate -> L-Histidinol + Phosphate  (cytosol)
   Genes: NP_bin_63_GM000640
   Rhea 14465, 14466; KEGG R03013; MetaNetX MNXR100642

11. Histidinol dehydrogenase, EC 1.1.1.23
   H2O + L-Histidinol + 2 NAD+ -> 3 H+ + L-Histidine + 2 NADH  (cytosol)
   Genes: NP_bin_63_GM001494
   Rhea 20641, 20642; KEGG R01158; MetaNetX MNXR100587